# Cardiolipin Biosynthesis CL(18:1(9Z)/16:0/22:6(4Z,7Z,10Z,13Z,16Z,19Z)/20:2(11Z,14Z)) (SMP0214213)

Organism: Homo sapiens
Category: Metabolite Pathway / Metabolic

## Description
Cardiolipin (CL) is an important component of the inner mitochondrial membrane where it constitutes about 20% of the total lipid composition. It is essential for the optimal function of numerous enzymes that are involved in mitochondrial energy metabolism (Wikipedia). Cardiolipin biosynthesis occurs mainly in the mitochondria, but there also exists an alternative synthesis route for CDP-diacylglycerol that takes place in the endoplasmic reticulum. This second route may supplement this pathway. All membrane-localized enzymes are coloured dark green in the image. First, dihydroxyacetone phosphate (or glycerone phosphate) from glycolysis is used by the cytosolic enzyme glycerol-3-phosphate dehydrogenase [NAD(+)] to synthesize sn-glycerol 3-phosphate. Second, the mitochondrial outer membrane enzyme glycerol-3-phosphate acyltransferase esterifies an acyl-group to the sn-1 position of sn-glycerol 3-phosphate to form 1-acyl-sn-glycerol 3-phosphate (lysophosphatidic acid or LPA). Third, the enzyme 1-acyl-sn-glycerol-3-phosphate acyltransferase converts LPA into phosphatidic acid (PA or 1,2-diacyl-sn-glycerol 3-phosphate) by esterifying an acyl-group to the sn-2 position of the glycerol backbone. PA is then transferred to the inner mitochondrial membrane to continue cardiolipin synthesis. Fourth, magnesium-dependent phosphatidate cytidylyltransferase catalyzes the conversion of PA into CDP-diacylglycerol. Fifth, CDP-diacylglycerol--glycerol-3-phosphate 3-phosphatidyltransferase synthesizes phosphatidylglycerophosphate (PGP). Sixth, phosphatidylglycerophosphatase and protein-tyrosine phosphatase dephosphorylates PGP to form phosphatidylglycerol (PG). Last, cardiolipin synthase catalyzes the synthesis of cardiolipin by transferring a phosphatidyl group from a second CDP-diacylglycerol to PG. It requires a divalent metal cation cofactor.

## Proteins
Glycerol-3-phosphate dehydrogenase [NAD(+)], cytoplasmic (GPD1, P21695); 1-Acyl-sn-glycerol-3-phosphate acyltransferase epsilon (AGPAT5, Q9NUQ2); Phosphatidate cytidylyltransferase 2 (CDS2, O95674); CDP-diacylglycerol--glycerol-3-phosphate 3-phosphatidyltransferase, mitochondrial (PGS1, Q32NB8); Phosphatidylglycerophosphatase and protein-tyrosine phosphatase 1 (PTPMT1, Q8WUK0); Cardiolipin synthase (CRLS1, Q9UJA2); Glycerol-3-phosphate acyltransferase

## Genes in the diagram
GPAM

## Metabolites
CDP-DG(18:1(9Z)/16:0); CDP-DG(22:6(4Z,7Z,10Z,13Z,16Z,19Z)/20:2(11Z,14Z)); Coenzyme A; Cytidine monophosphate; Cytidine triphosphate; Dihydroxyacetone phosphate; Glycerol 3-phosphate; Hydrogen Ion; LysoPA(18:1(9Z)/0:0); NAD; NADH; Oleoyl-CoA; PA(18:1(9Z)/16:0); PG(16:0/16:0); PGP(18:1(9Z)/16:0); Phosphate; Pyrophosphate; Water

## Reactions among these elements
1. Cytidine triphosphate + PA(18:1(9Z)/16:0) => Pyrophosphate + CDP-DG(18:1(9Z)/16:0); enzyme: Phosphatidate cytidylyltransferase 2 (CDS2)
2. Dihydroxyacetone phosphate + NADH => Glycerol 3-phosphate + NAD; enzyme: Glycerol-3-phosphate dehydrogenase [NAD(+)], cytoplasmic (GPD1)
3. CDP-DG(18:1(9Z)/16:0) + Glycerol 3-phosphate => PGP(18:1(9Z)/16:0) + Cytidine monophosphate; enzyme: CDP-diacylglycerol--glycerol-3-phosphate 3-phosphatidyltransferase, mitochondrial (PGS1)
4. Oleoyl-CoA + Glycerol 3-phosphate => Coenzyme A + LysoPA(18:1(9Z)/0:0); enzyme: Glycerol-3-phosphate acyltransferase (GPAM), glycerol-3-phosphate acyltransferase

## References
PMID 16678169, PMID 21173190, PMID 22409430, PMID 18238778, PMID 24549054, PMID 7772607, PMID 14702039, PMID 17974005